Citric acid cycle in Bacillus cereus 95
Subsystem of AGORA2 Bacillus cereus 95, a genome-scale metabolic model of Bacillus cereus 95, version 2.01. It holds 23 reactions and 30 genes.

- Citrate ⇌ cis-Aconitate + H2O in the cytosol. aconitase (half-reaction A, Citrate hydro-lyase) (EC 4.2.1.3), encoded by BCERE0016_RS17195 and (BCERE0016_RS17195 or WP_000238571.1).
- cis-Aconitate + H2O ⇌ Isocitrate in the cytosol. aconitase (half-reaction B, Isocitrate hydro-lyase) (EC 4.2.1.3), encoded by BCERE0016_RS17195 and (BCERE0016_RS17195 or WP_000238571.1).
- Isocitrate + NAD+ → 2-Oxoglutarate + CO2 + NADH in the cytosol. isocitrate dehydrogenase NAD irreversible, no gene assigned.
- CO2 + Reduced ferredoxin + Succinyl-CoA ⇌ 2-Oxoglutarate + CoA + Oxidized ferredoxin + H+ in the cytosol. 2-oxoglutarate synthase (rev) (EC 1.2.7.3), encoded by 526979.3.4217_14.peg.
- 2-Oxoglutarate + H+ + Thiamine diphosphate → 3-Carboxy-1-hydroxypropyl-ThPP + CO2 in the cytosol. 2-oxoglutarate dehydrogenase (EC 1.2.4.2), encoded by 526979.3.1374_12.peg or 526979.3.1375_11.peg.
- 3-Carboxy-1-hydroxypropyl-ThPP + lipoamide ⇌ S-Succinyldihydrolipoamide + Thiamine diphosphate in the cytosol. 3-Carboxy-1-hydroxypropyl-ThPP:lipoamide (EC 1.2.4.2), encoded by 526979.3.1374_12.peg or 526979.3.1375_11.peg.
- Isocitrate + NADP+ → 2-Oxoglutarate + CO2 + NADPH in the cytosol. Isocitrate Dehydrogenase (NADP) (EC 1.1.1.42), encoded by 526979.3.4838_7.peg or 526979.3.683_7.peg or 526979.3.684_7.peg.
- Isocitrate → glyoxylate + Succinate in the cytosol. Isocitrate lyase (EC 4.1.3.1), encoded by 526979.3.1233_41.peg.
- FAD + Succinate → FADH2 + Fumarate in the cytosol. succinate dehydrogenase, encoded by (BCERE0016_RS22485 or WP_001053553.1) and (BCERE0016_RS22490 or WP_000676736.1) and BCERE0016_RS22495.
- Fumarate + Ubiquinol-8 → Ubiquinone-8 + Succinate in the cytosol. fumarate reductase (EC 1.3.99.1), no gene assigned.
- Ubiquinone-8 + Succinate → Fumarate + Ubiquinol-8 in the cytosol. succinate dehydrogenase (irreversible) (EC 1.3.5.2), encoded by 526979.3.4917_32.peg or 526979.3.4918_27.peg or 526979.3.4919_28.peg.
- Fumarate + H2O ⇌ L-malate in the cytosol. Fumarase (EC 4.2.1.2), encoded by 526979.3.1929_36.peg or 526979.3.333_34.peg.
- FAD + L-malate → FADH2 + Oxaloacetate in the cytosol. (S)-Malate:FAD oxidoreductase, irreversible, encoded by WP_000069158.1 or BCERE0016_RS14650.
- L-malate + NAD+ ⇌ H+ + NADH + Oxaloacetate in the cytosol. Malate Dehydrogenase (EC 1.1.1.299, 1.1.1.37), encoded by 526979.3.4839_38.peg.
- ITP(3-) + Oxaloacetate → CO2 + IDP(3-) + Phosphoenolpyruvate in the cytosol. ITP oxaloacetate carboxy lyase adding ITP phosphoenolpyruvate forming, irreversible, encoded by WP_000911735.1 or BCERE0016_RS18540.
- Citrate + CoA + H+ ⇌ Acetyl-CoA + H2O + Oxaloacetate in the cytosol. Oxaloacetate synthase, reversible (EC 2.3.3.1, 2.3.3.3, 4.1.3.7), encoded by 526979.3.4837.peg.
- ATP + Oxaloacetate → ADP + CO2 + Phosphoenolpyruvate in the cytosol. phosphoenolpyruvate carboxykinase (EC 4.1.1.49), encoded by BCERE0016_RS23955.
- L-malate + NAD+ → CO2 + NADH + Pyruvate in the cytosol. malic enzyme (NAD) (EC 1.1.1.38), encoded by WP_000033288.1 or BCERE0016_RS09005.
- Menaquinone 8 + Succinate → Fumarate + Menaquinol 8 in the cytosol. succinate dehydrogenase (irreversible) (menaquinone8), encoded by 526979.3.4917_32.peg or 526979.3.4918_27.peg or 526979.3.4919_28.peg.
- ATP + CoA + Succinate ⇌ ADP + phosphate + Succinyl-CoA in the cytosol. succinyl-CoA synthetase (ADP-forming) (EC 6.2.1.5), encoded by 526979.3.4153_21.peg or 526979.3.4154_20.peg.
- dihydrolipoamide + Succinyl-CoA → S-Succinyldihydrolipoamide + CoA in the cytosol. succinyl-CoA:enzyme N6-(dihydrolipoyl)lysine S-succinyltransferase, irreversible, encoded by 526979.3.1374_12.peg or 526979.3.1375_11.peg.
- Citrate → Acetate + Oxaloacetate in the cytosol. Citrate Lyase (EC 4.1.3.6), no gene assigned.
- FADH2 + Ubiquinone-8 ⇌ FAD + Ubiquinol-8 in the cytosol. succinate dehyrdogenase (EC 1.3.99.1), encoded by (BCERE0016_RS22495 and (BCERE0016_RS22490 or WP_000676736.1)) or (BCERE0016_RS22485 or WP_001053553.1).